AGORA2 Enterobacter asburiae L1: Valine, leucine, and isoleucine metabolism
Organism: Enterobacter asburiae L1
28 reactions and 29 genes.

reaction | equation | compartment | EC | gene rule | PMID
(R)-2,3-Dihydroxy-3-methylpentanoate:NADP+ oxidoreductase | (R)-2,3-Dihydroxy-3-methylpentanoate + NADP+ <-> (R)-3-Hydroxy-3-methyl-2-oxopentanoate + H+ + NADPH | cytosol | 1.1.1.86 | DI57_RS19205 | -
(S)-2-Aceto-2-hydroxybutanoate isomerase | (S)-2-Aceto-2-hydroxybutanoate <-> (R)-3-Hydroxy-3-methyl-2-oxopentanoate | cytosol | 1.1.1.86, 5.4.99.3 | DI57_RS19205 | -
acyl-CoA dehydrogenase (Isobutiryl-CoA) | 2 isobutyryl-CoA(4-) + O2 -> 2 2-Methylprop-2-enoyl-CoA + 2 H2O | cytosol | 1.3.8.1 | DI57_RS14210 | -
dihydroxy-acid dehydratase (2,3-dihydroxy-3-methylbutanoate) | (R)-2,3-Dihydroxy-3-methylbutanoate -> 3-methyl-2-oxobutanoate + H2O | cytosol | 4.2.1.9 | DI57_RS19190 | -
3-methyl-2-oxobutanoate synthase | 3-Carboxy-3-hydroxy-4-methylpentanoate + CoA + H+ <-> 3-methyl-2-oxobutanoate + Acetyl-CoA + H2O | cytosol | 2.3.3.13, 4.1.3.12 | DI57_RS01835 or DI57_RS14920 | -
Valine Transaminase | 2-Oxoglutarate + L-valine <-> 3-methyl-2-oxobutanoate + L-glutamate | cytosol | 2.6.1.42, 2.6.1.6 | DI57_RS19185 | -
Valine-pyruvate aminotransferase, reversible | Pyruvate + L-valine <-> 3-methyl-2-oxobutanoate + L-alanine | cytosol | 2.6.1.66 | DI57_RS14075 or DI57_RS17675 | -
Isoleucine Transaminase | 2-Oxoglutarate + L-isoleucine <-> 3-methyl-2-oxopentanoate + L-glutamate | cytosol | 2.6.1.42 | DI57_RS19185 | -
2-oxoisovalerate dehydrogenase (acylating; 3-methyl-2-oxopentanoate) | 3-methyl-2-oxopentanoate + CoA + NAD+ -> 2-methylbutanoyl-CoA(4-) + CO2 + NADH | cytosol | 1.2.1.25 | - | -
(S)-2-methylbutanoyl-CoA:oxygen 2,3-oxidoreductase | 2 2-methylbutanoyl-CoA(4-) + O2 -> 2 2-methylcrotonoyl-CoA(4-) + 2 H2O | cytosol | 1.3.8.1 | DI57_RS14210 | -
Leucine Transaminase | 2-Oxoglutarate + L-leucine <-> 4-methyl-2-oxopentanoate + L-glutamate | cytosol | 2.6.1.42, 2.6.1.6, 2.6.1.67 | DI57_RS19185 | -
2-oxoisovalerate dehydrogenase (acylating; 4-methyl-2-oxopentaoate) | 4-methyl-2-oxopentanoate + CoA + NAD+ <-> CO2 + Isovaleryl-CoA + NADH | cytosol | 1.2.1.25 | - | -
Dihydroxy-acid dehydratase (2,3-dihydroxy-3-methylpentanoate) | (R)-2,3-Dihydroxy-3-methylpentanoate -> 3-methyl-2-oxopentanoate + H2O | cytosol | 4.2.1.9 | DI57_RS19190 | -
3 hydroxyisobutyrate dehydrogenase | 3-hydroxy-2-methylpropanoate + NAD+ -> 2-methyl-3-oxopropanoate + H+ + NADH | cytosol | 1.1.1.31 | DI57_RS19515 or DI57_RS03475 | -
methylmalonate-semialdehyde dehydrogenase | 2-methyl-3-oxopropanoate + CoA + NAD+ -> CO2 + NADH + Propanoyl-CoA | cytosol | 1.2.1.27 | DI57_RS02845 | -
3-isopropylmalate dehydrogenase (EC 1.1.1.85) | 3-Carboxy-2-hydroxy-4-methylpentanoate + NAD+ <-> 3-Carboxy-4-methyl-2-oxopentanoate + H+ + NADH | cytosol | 1.1.1.85 | DI57_RS14925 | -
3-isopropylmalate dehydratase | 3-Carboxy-2-hydroxy-4-methylpentanoate <-> 2-Isopropylmaleate + H2O | cytosol | 4.2.1.33 | DI57_RS14935 or DI57_RS14930 or (DI57_RS14930 and DI57_RS14935) | -
2-isopropylmalate hydratase | 2-Isopropylmaleate + H2O <-> 3-Carboxy-3-hydroxy-4-methylpentanoate | cytosol | 4.2.1.33 | DI57_RS14935 or DI57_RS14930 or (DI57_RS14930 and DI57_RS14935) | -
ketol-acid reductoisomerase (2,3-dihydroxy-3-methylbutanoate) | (R)-2,3-Dihydroxy-3-methylbutanoate + NADP+ <-> (S)-2-Acetolactate + H+ + NADPH | cytosol | 1.1.1.86 | DI57_RS19205 | -
2-Acetolactate pyruvate-lyase (carboxylating) | (S)-2-Acetolactate + Thiamine diphosphate <-> Hydroxy ethyl Thiamin diphosphate + Pyruvate | cytosol | 2.2.1.6 | ((DI57_RS19175 or DI57_RS14910 or DI57_RS18275) and (DI57_RS19180 or DI57_RS14905 or DI57_RS18270)) or DI57_RS12925 | -
(S)-2-Aceto-2-hydroxybutanoate pyruvate-lyase (carboxylating) | 2-Oxobutanoate + Hydroxy ethyl Thiamin diphosphate <-> (S)-2-Aceto-2-hydroxybutanoate + Thiamine diphosphate | cytosol | 2.2.1.6 | (DI57_RS19180 or DI57_RS14905 or DI57_RS18270) and (DI57_RS19175 or DI57_RS14910 or DI57_RS18275) | -
pyruvatethiamin diphosphate acetaldehydetransferase | H+ + Pyruvate + Thiamine diphosphate -> CO2 + Hydroxy ethyl Thiamin diphosphate | cytosol | 2.2.1.6 | DI57_RS03295 or ((DI57_RS19175 or DI57_RS14910 or DI57_RS18275) and (DI57_RS14905 or DI57_RS18270 or DI57_RS19180)) or DI57_RS12925 or DI57_RS14725 | -
Lipoamide synthase | S-Acetyldihydrolipoamide + Thiamine diphosphate -> Hydroxy ethyl Thiamin diphosphate + lipoamide | cytosol | 1.2.4.1 | DI57_RS14725 | -
(S)-2-Acetolactate isomerase | (S)-2-Acetolactate <-> 2-Oxo-3-hydroxyisovalerate | cytosol | 5.4.99.3, 1.1.1.86 | DI57_RS19205 | -
ketol-acid reductoisomerase (2,3-dihydroxy-3-methylbutanoate) | (R)-2,3-Dihydroxy-3-methylbutanoate + NADP+ <-> 2-Oxo-3-hydroxyisovalerate + H+ + NADPH | cytosol | 1.1.1.86 | DI57_RS19205 | -
2-Methylacetyl-CoA thiolase | 2-methylacetoacetyl-CoA(4-) + CoA -> Acetyl-CoA + Propanoyl-CoA | cytosol | 2.3.1.16 | DI57_RS19510 or DI57_RS01095 or DI57_RS09620 or DI57_RS03470 | -
methylmalonate-semialdehyde dehydrogenase (malonic semialdehyde) | CoA + 3-oxopropanoate + NAD+ -> Acetyl-CoA + CO2 + NADH | cytosol | 1.2.1.27 | DI57_RS02845 | -
3-oxoacid CoA-transferase (Succinyl-CoA: acetoacetate) | Acetoacetate + Succinyl-CoA -> Acetoacetyl-CoA + Succinate | cytosol | 2.8.3.5 | DI57_RS09615 or DI57_RS09610 | -